AGORA 1.03 Bifidobacterium dentium ATCC 27678: Glycolysis/gluconeogenesis
Organism: Bifidobacterium dentium ATCC 27678
20 reactions and 17 genes.

- Water + Salicin 6-phosphate => 2-(Hydroxymethyl)phenol + D-Glucose 6-phosphate in the cytosol. 6-phospho-beta-glucosidase (EC 3.2.1.86), no gene assigned.
- D-Glucose 6-phosphate <=> beta-D-glucose 6-phosphate in the cytosol. alpha-D-Glucose 6-phosphate ketol-isomerase (EC 5.1.3.15, 5.3.1.9), encoded by 6666666.58910.peg.399.
- beta-D-glucose 6-phosphate <=> D-Fructose 6-phosphate in the cytosol. beta-D-Glucose 6-phosphate ketol-isomerase (EC 5.3.1.9), encoded by 6666666.58910.peg.399.
- ATP + D-Fructose 6-phosphate => ADP + D-Fructose 1,6-bisphosphate + proton in the cytosol. Phosphofructokinase (EC 2.7.1.11), no gene assigned.
- D-Fructose 1,6-bisphosphate <=> Dihydroxyacetone phosphate + Glyceraldehyde 3-phosphate in the cytosol. Fructose-Bisphosphate Aldolase (EC 4.1.2.13), encoded by 6666666.58910.peg.644.
- Dihydroxyacetone phosphate <=> Glyceraldehyde 3-phosphate in the cytosol. Triose-Phosphate Isomerase (EC 5.3.1.1), encoded by 6666666.58910.peg.1823.
- Glyceraldehyde 3-phosphate + Nicotinamide adenine dinucleotide + hydrogenphosphate <=> 3-Phospho-D-glyceroyl phosphate + proton + Nicotinamide adenine dinucleotide - reduced in the cytosol. Glyceraldehyde-3-Phosphate Dehydrogenase (EC 1.2.1.12, 1.2.1.59), encoded by 6666666.58910.peg.1458.
- 3-Phospho-D-glycerate + ATP <=> 3-Phospho-D-glyceroyl phosphate + ADP in the cytosol. Phosphoglycerate Kinase (EC 2.7.2.3), encoded by 6666666.58910.peg.1824.
- D-Glucose 6-phosphate <=> D-Fructose 6-phosphate in the cytosol. Glucose-6-Phosphate Isomerase (EC 5.3.1.9), encoded by 6666666.58910.peg.399.
- D-Glucose 1-phosphate <=> D-Glucose 6-phosphate in the cytosol. Phosphoglucomutase (EC 5.4.2.2, 5.4.2.5, 5.4.2.8), encoded by 6666666.58910.peg.2067 or 6666666.58910.peg.259.
- ethanol + Nicotinamide adenine dinucleotide <=> acetaldehyde + proton + Nicotinamide adenine dinucleotide - reduced in the cytosol. alcohol dehydrogenase (ethanol) (EC 1.1.1.1, 1.1.1.71), encoded by 6666666.58910.peg.1609 or 6666666.58910.peg.311.
- acetaldehyde + Water + Nicotinamide adenine dinucleotide => acetate + 2 proton + Nicotinamide adenine dinucleotide - reduced in the cytosol. Aldehyde Dehydrogenase (Acetaldehyde, NAD) (EC 1.2.1.3, 1.2.1.5), encoded by 6666666.58910.peg.830.
- D-Glycerate 2-phosphate <=> Water + Phosphoenolpyruvate in the cytosol. Enolase (EC 4.2.1.11), encoded by 6666666.58910.peg.2086.
- ADP + proton + Phosphoenolpyruvate => ATP + pyruvate in the cytosol. Pyruvate Kinase (EC 2.7.1.40), encoded by 6666666.58910.peg.2051.
- (S)-lactate + Nicotinamide adenine dinucleotide <=> proton + Nicotinamide adenine dinucleotide - reduced + pyruvate in the cytosol. L-Lactate Dehydrogenase (EC 1.1.1.27), encoded by 6666666.58910.peg.1415.
- ATP + D-Glucose 1-phosphate + proton => ADP alpha-D-glucoside(2-) + Diphosphate in the cytosol. glucose-1-phosphate adenylyltransferase (EC 2.7.7.27), encoded by 6666666.58910.peg.1920.
- D-glucose + triphosphate(5-) => D-Glucose 6-phosphate + proton + Diphosphate in the cytosol. Polyphosphate glucokinase (EC 2.7.1.63), encoded by 6666666.58910.peg.1628.
- ATP + D-glucose => ADP + D-Glucose 6-phosphate + proton in the cytosol. Hexokinase (D-Glucose:ATP) (EC 2.7.1.1, 2.7.1.2), no gene assigned.
- dihydrolipoamide + Nicotinamide adenine dinucleotide => proton + lipoamide + Nicotinamide adenine dinucleotide - reduced in the cytosol. pyruvate dehydrogenase (dihydrolipoamide dehydrogenase), encoded by 6666666.58910.peg.1661.
- D-Glycerate 2-phosphate <=> 3-Phospho-D-glycerate in the cytosol. Phosphoglycerate Mutase (EC 5.4.2.1, 5.4.2.11, 5.4.2.12), encoded by 6666666.58910.peg.225.

Genes: 6666666.58910.peg.1609, 6666666.58910.peg.311, 6666666.58910.peg.830, 6666666.58910.peg.2086, 6666666.58910.peg.644, 6666666.58910.peg.399, 6666666.58910.peg.1458, 6666666.58910.peg.1920, 6666666.58910.peg.1628, 6666666.58910.peg.1415, 6666666.58910.peg.1661, 6666666.58910.peg.1824, 6666666.58910.peg.225, 6666666.58910.peg.2067, 6666666.58910.peg.259, 6666666.58910.peg.2051, 6666666.58910.peg.1823